AGORA2 Lactobacillus jensenii SJ 7A US: Valine, leucine, and isoleucine metabolism
Organism: Lactobacillus jensenii SJ 7A US
6 reactions and 3 genes.
Reactions are grouped by the subsystem they have in other AGORA2 strains.

- 3-hydroxy-2-methylpropanoate + NAD+ -> 2-methyl-3-oxopropanoate + H+ + NADH in the cytoplasm. 3 hydroxyisobutyrate dehydrogenase (EC 1.1.1.31), encoded by HMPREF0527_RS06910.
- 2-Oxoglutarate + L-isoleucine <-> 3-methyl-2-oxopentanoate + L-glutamate in the cytoplasm. Isoleucine Transaminase (EC 2.6.1.42), no gene assigned.
- 3-methyl-2-oxopentanoate + CoA + NAD+ -> 2-methylbutanoyl-CoA(4-) + CO2 + NADH in the cytoplasm. 2-oxoisovalerate dehydrogenase (acylating; 3-methyl-2-oxopentanoate) (EC 1.2.1.25), no gene assigned.
- H2O + L-leucine + NAD+ <-> 4-methyl-2-oxopentanoate + H+ + NADH + Ammonium in the cytoplasm. L-leucine:NAD+ oxidoreductase(deaminating) (EC 1.4.1.9), no gene assigned.
- 4-methyl-2-oxopentanoate + CoA + NAD+ <-> CO2 + Isovaleryl-CoA + NADH in the cytoplasm. 2-oxoisovalerate dehydrogenase (acylating; 4-methyl-2-oxopentaoate) (EC 1.2.1.25), no gene assigned.
- 2-methylacetoacetyl-CoA(4-) + CoA -> Acetyl-CoA + Propanoyl-CoA in the cytoplasm. 2-Methylacetyl-CoA thiolase (EC 2.3.1.16), encoded by WP_034535578.1 or HMPREF0527_RS01530.